Pathway: beta-Lactam resistance - Pseudomonas alvandae B21-020
KEGG pathway pcas01501
Organism: Pseudomonas alvandae B21-020 (Prokaryotes > Bacteria > other Gammaproteobacteria > Pseudomonas)
Genes are placed on KEGG's reference pathway by orthology. The organism may not use every step.
Class: Human Diseases > Drug resistance: antimicrobial

Interactions and regulation (reference wiring, genes placed by orthology):
Key: -> activation, -| inhibition, => induced expression, =| repressed expression, --- binding, -+- dissociation, ..> indirect effect, -/- lost interaction, ... state change.
LOY40_05950 [oprD]/LOY40_13345 [oprD] -> beta-Lactam antibiotics
beta-Lactam antibiotics -| LOY40_02270 [mrcA]; mrdA; LOY40_05035 [ftsI]; the complex of emhB/LOY40_16075 [acrB]/LOY40_06385 [acrB] + LOY40_16070 [acrA]/LOY40_06390 [acrA]/LOY40_21995 [acrA] + adeC group (adeC, LOY40_02770 [tolC], LOY40_15440 [tolC], LOY40_17310 [tolC], LOY40_13210 [tolC])
beta-Lactam antibiotics -> LOY40_22650 [ampG] (indirect effect)
LOY40_22650 [ampG] -> nagZ (indirect effect)
LOY40_10385 [ampC] -| beta-Lactam antibiotics

Genes:
LOY40_05950: OprD family porin [K18093; EC 3.4.21.-]
LOY40_13345: OprD family porin [K18093; EC 3.4.21.-]
LOY40_22650: AmpG family muropeptide MFS transporter [K08218]
nagZ (LOY40_09350): beta-N-acetylhexosaminidase [K01207; EC 3.2.1.52]
LOY40_10385: beta-lactamase [K01467; EC 3.5.2.6]
LOY40_16070: efflux RND transporter periplasmic adaptor subunit [K03585]
LOY40_06390: efflux RND transporter periplasmic adaptor subunit [K03585]
LOY40_21995: efflux RND transporter periplasmic adaptor subunit [K03585]
LOY40_16075: multidrug efflux RND transporter permease subunit [K18138]
LOY40_06385: multidrug efflux RND transporter permease subunit [K18138]
emhB (LOY40_22000): efflux RND transporter permease subunit EmhB [K18138]
adeC (LOY40_22005): AdeC/AdeK/OprM family multidrug efflux complex outer membrane factor [K18139]
LOY40_02770: TolC family outer membrane protein [K12340]
LOY40_15440: TolC family outer membrane protein [K12340]
LOY40_17310: TolC family protein [K12340]
LOY40_13210: TolC family protein [K12340]
LOY40_02270: penicillin-binding protein 1A [K05366; EC 2.4.99.28, 3.4.16.4]
mrdA (LOY40_25305): penicillin-binding protein 2 [K05515; EC 3.4.16.4]
LOY40_05035: penicillin-binding protein 2 [K03587; EC 3.4.16.4]
